ROS detoxification in Escherichia coli P0299917 4
Subsystem of AGORA2 Escherichia coli P0299917 4, a genome-scale metabolic model of Escherichia coli P0299917 4, version 2.01. It holds 3 reactions and 7 genes.

reaction | equation | compartment | EC | gene rule | PMID
Superoxide Dismutase | 2 proton + 2 superoxide → Hydrogen peroxide + O2 | cytosol | 1.15.1.1 | ECP02999174_RS22395 or ECP02999174_RS09530 or (ECP02999174_RS09480 or ECP02999174_RS25475) | -
hydrogen peroxide reductase (thioredoxin) | Hydrogen peroxide + Reduced thioredoxin → 2 Water + Oxidized thioredoxin | cytosol | 1.11.1.7 | ECP02999174_RS21595 | -
Hydrogen-Peroxide:Hydrogen-Peroxide Oxidoreductase Ec:1.11.1.6 | 2 Hydrogen peroxide → 2 Water + O2 | cytosol | 1.11.1.6 | ECP02999174_RS22605 or ECP02999174_RS09940 | -

Genes: ECP02999174_RS22395, ECP02999174_RS09530, ECP02999174_RS09480, ECP02999174_RS25475, ECP02999174_RS21595, ECP02999174_RS22605, ECP02999174_RS09940